Cardiolipin Biosynthesis CL(22:5(4Z,7Z,10Z,13Z,16Z)/16:1(9Z)/22:6(4Z,7Z,10Z,13Z,16Z,19Z)/22:5(7Z,10Z,13Z,16Z,19Z)) (SMP0080063, PW081079)

Organism: Bos taurus
Category: Metabolic

Description:
Cardiolipin (CL) is an important component of the inner mitochondrial membrane where it constitutes about 20% of the total lipid composition. It is essential for the optimal function of numerous enzymes that are involved in mitochondrial energy metabolism. (Wikipedia) Cardiolipin biosynthesis occurs mainly in the mitochondria, but there also exists an alternative synthesis route for CDP-diacylglycerol that takes place in the endoplasmic reticulum. This second route may supplement this pathway. All membrane-localized enzymes are coloured dark green in the image. First, dihydroxyacetone phosphate (or glycerone phosphate) from glycolysis is used by the cytosolic enzyme glycerol-3-phosphate dehydrogenase [NAD(+)] to synthesize sn-glycerol 3-phosphate. Second, the mitochondrial outer membrane enzyme glycerol-3-phosphate acyltransferase esterifies an acyl-group to the sn-1 position of sn-glycerol 3-phosphate to form 1-acyl-sn-glycerol 3-phosphate (lysophosphatidic acid or LPA). Third, the enzyme 1-acyl-sn-glycerol-3-phosphate acyltransferase converts LPA into phosphatidic acid (PA or 1,2-diacyl-sn-glycerol 3-phosphate) by esterifying an acyl-group to the sn-2 position of the glycerol backbone. PA is then transferred to the inner mitochondrial membrane to continue cardiolipin synthesis. Fourth, magnesium-dependent phosphatidate cytidylyltransferase catalyzes the conversion of PA into CDP-diacylglycerol. Fifth, CDP-diacylglycerol--glycerol-3-phosphate 3-phosphatidyltransferase synthesizes phosphatidylglycerophosphate (PGP). Sixth, phosphatidylglycerophosphatase and protein-tyrosine phosphatase dephosphorylates PGP to form phosphatidylglycerol (PG). Last, cardiolipin synthase catalyzes the synthesis of cardiolipin by transferring a phosphatidyl group from a second CDP-diacylglycerol to PG. It requires a divalent metal cation cofactor.

Reactions and transport:
1. NADH + Dihydroxyacetone phosphate + Hydrogen Ion => NAD + Glycerol 3-phosphate; catalysed by Glycerol-3-phosphate dehydrogenase [NAD(+)], cytoplasmic (GPD1)
2. Osbondoyl-CoA + Glycerol 3-phosphate => Coenzyme A + LPA(22:5(4Z,7Z,10Z,13Z,16Z)/0:0); catalysed by Dihydroxyacetone phosphate acyltransferase (GNPAT)
3. LPA(22:5(4Z,7Z,10Z,13Z,16Z)/0:0) + Palmitoleyl-CoA => Coenzyme A + PA(22:5(4Z,7Z,10Z,13Z,16Z)/16:1(9Z)); catalysed by 1-acyl-sn-glycerol-3-phosphate acyltransferase delta (AGPAT4)
4. Transport: PA(22:5(4Z,7Z,10Z,13Z,16Z)/16:1(9Z)) [Mitochondrial Outer Membrane] => PA(22:5(4Z,7Z,10Z,13Z,16Z)/16:1(9Z)) [Mitochondrial Inner Membrane]
5. Cytidine triphosphate + PA(22:5(4Z,7Z,10Z,13Z,16Z)/16:1(9Z)) => CDP-DG(22:5(4Z,7Z,10Z,13Z,16Z)/16:1(9Z)) + Pyrophosphate; catalysed by Phosphatidate cytidylyltransferase 2 (CDS2); EC 2.7.7.41
6. CDP-DG(22:5(4Z,7Z,10Z,13Z,16Z)/16:1(9Z)) + Glycerol 3-phosphate => Cytidine monophosphate + PGP(22:5(4Z,7Z,10Z,13Z,16Z)/16:1(9Z)); catalysed by CDP-diacylglycerol--glycerol-3-phosphate 3-phosphatidyltransferase, mitochondrial (PGS1); EC 2.7.8.5
7. Water + PGP(22:5(4Z,7Z,10Z,13Z,16Z)/16:1(9Z)) => PG(22:5(4Z,7Z,10Z,13Z,16Z)/16:1(9Z)) + Phosphate; catalysed by Protein tyrosine phosphatase, mitochondrial 1 (PTPMT1)
8. PG(22:5(4Z,7Z,10Z,13Z,16Z)/16:1(9Z)) + CDP-DG(22:6(4Z,7Z,10Z,13Z,16Z,19Z)/22:5(7Z,10Z,13Z,16Z,19Z)) => Cytidine monophosphate + CL(22:5(4Z,7Z,10Z,13Z,16Z)/16:1(9Z)/22:6(4Z,7Z,10Z,13Z,16Z,19Z)/22:5(7Z,10Z,13Z,16Z,19Z)); catalysed by CRLS1 protein (CRLS1)

Linked pathways:
Glycolysis via Dihydroxyacetone phosphate

Proteins:
Glycerol-3-phosphate dehydrogenase [NAD(+)], cytoplasmic (GPD1, Q5EA88); Phosphatidate cytidylyltransferase 2 (CDS2, A0JNC1); Dihydroxyacetone phosphate acyltransferase (GNPAT, A4IF87); CDP-diacylglycerol--glycerol-3-phosphate 3-phosphatidyltransferase, mitochondrial (PGS1, Q2KJ28); CRLS1 protein (CRLS1, A5PJS7); Protein tyrosine phosphatase, mitochondrial 1 (PTPMT1, Q2NKZ7); 1-acyl-sn-glycerol-3-phosphate acyltransferase delta (AGPAT4, Q5E9R2)

Metabolites:
CDP-DG(22:5(4Z,7Z,10Z,13Z,16Z)/16:1(9Z)); CDP-DG(22:6(4Z,7Z,10Z,13Z,16Z,19Z)/22:5(7Z,10Z,13Z,16Z,19Z)); CL(22:5(4Z,7Z,10Z,13Z,16Z)/16:1(9Z)/22:6(4Z,7Z,10Z,13Z,16Z,19Z)/22:5(7Z,10Z,13Z,16Z,19Z)); Coenzyme A; Cytidine monophosphate; Cytidine triphosphate; Dihydroxyacetone phosphate; Glycerol 3-phosphate; Hydrogen Ion; LPA(22:5(4Z,7Z,10Z,13Z,16Z)/0:0); NAD; NADH; Osbondoyl-CoA; PA(22:5(4Z,7Z,10Z,13Z,16Z)/16:1(9Z)); PG(22:5(4Z,7Z,10Z,13Z,16Z)/16:1(9Z)); PGP(22:5(4Z,7Z,10Z,13Z,16Z)/16:1(9Z)); Palmitoleyl-CoA; Phosphate; Pyrophosphate; Water